Path2Models BMID000000142100: One carbon pool by folate
Organism: Chlamydia psittaci C19/98
14 reactions and 5 genes.
The model assigns no subsystems; reactions are grouped by the KEGG pathway of their KEGG reaction, so a group may be only a fragment of its pathway. Arrows are two-way because the pipeline did not curate directions.

reaction | equation | compartment | EC | gene rule | PMID
MNXR2619_i: 5,10-Methylenetetrahydrofolate:glycine hydroxymethyltransferase | (6R)-5,10-methylenetetrahydrofolate + H2O + glycine ⇌ L-serine + (6S)-5,6,7,8-tetrahydrofolate | intracellular | 2.1.2.1 | CPS0C_0254 | -
MNXR14705_i: 5,6,7,8-tetrahydrofolate:NAD+ oxidoreductase | H(+) + NADH(2-) + dihydrofolate(2-) ⇌ (6S)-5,6,7,8-tetrahydrofolate + NAD(+) | intracellular | 1.5.1.3 | CPS0C_1076 | -
MNXR14999_i: dihydrofolate:NAD+ oxidoreductase | H(+) + NADH(2-) + folate ⇌ dihydrofolate(2-) + NAD(+) | intracellular | 1.5.1.3 | CPS0C_1076 | -
MNXR1561_i: 5,6,7,8-tetrahydrofolate:NADP+ oxidoreductase | H(+) + dihydrofolate(2-) + NADPH ⇌ NADP(+) + (6S)-5,6,7,8-tetrahydrofolate | intracellular | 1.5.1.3 | CPS0C_1076 | -
MNXR2269_i: dihydrofolate:NADP+ oxidoreductase | H(+) + NADPH + folate ⇌ dihydrofolate(2-) + NADP(+) | intracellular | 1.5.1.3 | CPS0C_1076 | -
MNXR3642_i: 5,10-methylenetetrahydrofolate:NADP+ oxidoreductase | (6R)-5,10-methylenetetrahydrofolate + NADP(+) ⇌ (6R)-5,10-methenyltetrahydrofolate + NADPH | intracellular | 1.5.1.5 | CPS0C_0496 | -
MNXR3641_i: 5,10-Methenyltetrahydrofolate 5-hydrolase (decyclizing) | H2O + (6R)-5,10-methenyltetrahydrofolate ⇌ H(+) + 10-formyltetrahydrofolate(2-) | intracellular | 3.5.4.9, 6.3.4.3 | CPS0C_0496 | -
MNXR55425_i: 10-Formyltetrahydrofolate:L-methionyl-tRNA N-formyltransferase | (6S)-5,6,7,8-tetrahydrofolate + N-formylmethionyl-tRNA(fMet) ⇌ 10-formyltetrahydrofolate(2-) + Met-tRNA(Met) | intracellular | 2.1.2.9 | CPS0C_0105 | -
MNXR55443_i: 5-Formyltetrahydrofolate cyclo-ligase (ADP-forming) | H(+) + ATP + 5-Formyltetrahydrofolate ⇌ H(+) + (6R)-5,10-methenyltetrahydrofolate + ADP + phosphate | intracellular | 6.3.3.2 | CPS0C_1072 | -
MNXR3643_i: 5,10-methylenetetrahydrofolate:NAD+ oxidoreductase | (6R)-5,10-methylenetetrahydrofolate + NAD(+) ⇌ NADH(2-) + (6R)-5,10-methenyltetrahydrofolate | intracellular | 1.5.1.15, 1.5.1.5 | CPS0C_0496 | -
MNXR14706_i: 5,6,7,8-tetrahydrofolate:NAD+ oxidoreductase | 2 H(+) + 2 NADH(2-) + folate ⇌ (6S)-5,6,7,8-tetrahydrofolate + 2 NAD(+) | intracellular | 1.5.1.3 | CPS0C_1076 | -
MNXR14707_i: 5,6,7,8-tetrahydrofolate:NADP+ oxidoreductase | 2 H(+) + 2 NADPH + folate ⇌ 2 NADP(+) + (6S)-5,6,7,8-tetrahydrofolate | intracellular | 1.5.1.3 | CPS0C_1076 | -
MNXR14750_i: 5,10-Methylenetetrahydrofolate:D-alanine 2-hydroxymethyltransferase | D-alanine zwitterion + (6R)-5,10-methylenetetrahydrofolate + H2O ⇌ 2-methylserine zwitterion + (6S)-5,6,7,8-tetrahydrofolate | intracellular | 2.1.2.7 | CPS0C_0254 | -
MNXR55550_i: S-aminomethyldihydrolipoylprotein:(6S)-tetrahydrofolate aminomethyltransferase (ammonia-forming) | NH4(+) + dihydrolipoylprotein + (6R)-5,10-methylenetetrahydrofolate ⇌ (6S)-5,6,7,8-tetrahydrofolate + S(8)-aminomethyldihydrolipoylprotein | intracellular | 2.1.2.10 | CPS0C_0254 | -

Genes: CPS0C_0254, CPS0C_1076, CPS0C_0496, CPS0C_1072, CPS0C_0105